1262836.0 (lanl/friendlyNets): Methane metabolism
Organism: Clostridium sp. CAG:75
3 reactions and 4 genes.
The model file names no subsystems; reactions are grouped by the subsystem or pathway that their identifiers have in BiGG, VMH, KEGG or MetaCyc, so a group may be only a fragment of its pathway.

1. ATP:D-fructose-6-phosphate 1-phosphotransferase (rxn00545_c0), EC 2.7.1.11
   D-fructose-6-phosphate + ATP => D-fructose-1,6-bisphosphate + ADP + H+  (cytosol)
   Genes: CCZ53726.1 or CCZ54553.1 or CCZ52517.1

2. D-fructose-1,6-bisphosphate D-glyceraldehyde-3-phosphate-lyase (glycerone-phosphate-forming) (rxn00786_c0), EC 4.1.2.13
   D-fructose-1,6-bisphosphate <=> Glycerone-phosphate + Glyceraldehyde3-phosphate  (cytosol)
   Genes: CCZ52340.1

3. S-(hydroxymethyl)glutathione synthase (rxn04791_c0), EC 4.4.1.22
   Formaldehyde + GSH <=> S-(Hydroxymethyl)glutathione  (cytosol)

Genes: CCZ53726.1, CCZ54553.1, CCZ52517.1, CCZ52340.1